# Cardiolipin Biosynthesis CL(15:0/i-18:0/19:0/i-24:0) (SMP0223354)

Organism: Homo sapiens
Category: Metabolite Pathway / Metabolic

## Reactions among these elements
1. Dihydroxyacetone phosphate + NADH => Glycerol 3-phosphate + NAD; enzyme: Glycerol-3-phosphate dehydrogenase [NAD(+)], cytoplasmic (GPD1)
2. CDP-DG(15:0/15:0) + Glycerol 3-phosphate => PGP(15:0/15:0) + Cytidine monophosphate; enzyme: CDP-diacylglycerol--glycerol-3-phosphate 3-phosphatidyltransferase, mitochondrial

## Proteins
Glycerol-3-phosphate dehydrogenase [NAD(+)], cytoplasmic (GPD1, P21695); 1-Acyl-sn-glycerol-3-phosphate acyltransferase epsilon (AGPAT5, Q9NUQ2); Phosphatidate cytidylyltransferase 2 (CDS2, O95674); CDP-diacylglycerol--glycerol-3-phosphate 3-phosphatidyltransferase, mitochondrial (PGS1, Q32NB8); Phosphatidylglycerophosphatase and protein-tyrosine phosphatase 1 (PTPMT1, Q8WUK0); Cardiolipin synthase (CRLS1, Q9UJA2); Glycerol-3-phosphate acyltransferase

## Genes in the diagram
GPAM

## Metabolites
CDP-DG(15:0/15:0); Coenzyme A; Cytidine monophosphate; Cytidine triphosphate; Dihydroxyacetone phosphate; Glycerol 3-phosphate; Hydrogen Ion; LysoPA(15:0/0:0); NAD; NADH; Oleoyl-CoA; PA(15:0/15:0); PG(16:0/16:0); PGP(15:0/15:0); Phosphate; Pyrophosphate; Tetradecanoyl-CoA ; Water

## Summary
Cardiolipin (CL) is an important component of the inner mitochondrial membrane where it constitutes about 20% of the total lipid composition. It is essential for the optimal function of numerous enzymes that are involved in mitochondrial energy metabolism (Wikipedia). Cardiolipin biosynthesis occurs mainly in the mitochondria, but there also exists an alternative synthesis route for CDP-diacylglycerol that takes place in the endoplasmic reticulum. This second route may supplement this pathway. All membrane-localized enzymes are coloured dark green in the image. First, dihydroxyacetone phosphate (or glycerone phosphate) from glycolysis is used by the cytosolic enzyme glycerol-3-phosphate dehydrogenase [NAD(+)] to synthesize sn-glycerol 3-phosphate. Second, the mitochondrial outer membrane enzyme glycerol-3-phosphate acyltransferase esterifies an acyl-group to the sn-1 position of sn-glycerol 3-phosphate to form 1-acyl-sn-glycerol 3-phosphate (lysophosphatidic acid or LPA). Third, the enzyme 1-acyl-sn-glycerol-3-phosphate acyltransferase converts LPA into phosphatidic acid (PA or 1,2-diacyl-sn-glycerol 3-phosphate) by esterifying an acyl-group to the sn-2 position of the glycerol backbone. PA is then transferred to the inner mitochondrial membrane to continue cardiolipin synthesis. Fourth, magnesium-dependent phosphatidate cytidylyltransferase catalyzes the conversion of PA into CDP-diacylglycerol. Fifth, CDP-diacylglycerol--glycerol-3-phosphate 3-phosphatidyltransferase synthesizes phosphatidylglycerophosphate (PGP). Sixth, phosphatidylglycerophosphatase and protein-tyrosine phosphatase dephosphorylates PGP to form phosphatidylglycerol (PG). Last, cardiolipin synthase catalyzes the synthesis of cardiolipin by transferring a phosphatidyl group from a second CDP-diacylglycerol to PG. It requires a divalent metal cation cofactor.

## References
PMID 16678169, PMID 21173190, PMID 22409430, PMID 16460752, PMID 24549054, PMID 7772607, PMID 14702039, PMID 17974005